hopanoid biosynthesis (bacteria) in an organism or community that the file does not name
Subsystem of bin_015 (David-Lee86/min-com-choc), a genome-scale metabolic model of an organism or community that the file does not name. It holds 14 reactions and 6 genes.

1. Farnesyl-diphosphate:farnesyl-diphosphate farnesyltransferase
   2 (2E,6E)-farnesyl diphosphate -> presqualene diphosphate + diphosphate  (cytosol)
   Genes: (bin_015_contig6_73639_74166_+) or (bin_015_contig6_72332_73192_+) or (bin_015_contig6_73268_73630_+)

2. RXN-17129
   presqualene diphosphate + H2O -> hydroxysqualene + diphosphate  (cytosol)
   Genes: bin_015_contig6_72332_73192_+

3. RXN-17128
   hydroxysqualene + FADH2 -> squalene + FAD + H2O + H+  (cytosol)
   Genes: (bin_015_contig6_74186_74830_+) or (bin_015_contig6_74827_75468_+)

4. squalene mutase (cyclizing)
   squalene -> hop-22(29)-ene  (cytosol)
   Genes: bin_015_contig12_38324_40441_+

5. RXN-13528
   S-adenosyl-L-methionine + hop-22(29)-ene + a reduced two electron carrier -> adenosyl hopane + L-methionine + H+ + an oxidized electron carrier  (cytosol)

6. RXN-13529
   adenosyl hopane + H2O -> ribosyl hopane + adenine  (cytosol)

7. formyl hopane synthase
   ribosyl hopane <-> formyl hopane  (cytosol)

8. bacteriohopanetetrol synthase
   formyl hopane + a reduced two electron carrier -> bacteriohopanetetrol + an oxidized electron carrier  (cytosol)

9. RXN-13532
   S-adenosyl-L-methionine + bacteriohopanetetrol + methylcob(III)alamin -> 2-methylbacteriohopanetetrol + 5'-deoxyadenosine + L-methionine + cob(III)alamin  (cytosol)

10. RXN-13533
   formyl hopane + L-glutamate -> aminobacteriohopanetriol + 2-oxoglutarate  (cytosol)

11. squalene mutase (cyclizing)
   squalene + H2O -> hopan-22-ol  (cytosol)
   Genes: bin_015_contig12_38324_40441_+

12. RXN-13535
   S-adenosyl-L-methionine + hopan-22-ol + methylcob(III)alamin -> 2-methyldiplopterol + 5'-deoxyadenosine + L-methionine + cob(III)alamin  (cytosol)

13. rxn02064
   squalene + H2O -> tetrahymanol  (cytosol)

14. RXN-13534
   S-adenosyl-L-methionine + tetrahymanol + methylcob(III)alamin -> 2-methyltetrahymanol + 5'-deoxyadenosine + L-methionine + cob(III)alamin  (cytosol)